A KEGG organism pathway
Organism: Rubinisphaera brasiliensis (Prokaryotes > Bacteria > Planctomycetota > Rubinisphaera)
Derived from the reference map by orthology, which does not show that the pathway is active here.

## Reaction sequence 1
1) beta-D-Glucose 6-phosphate => D-Glucono-1,5-lactone 6-phosphate. beta-D-Glucose 6-phosphate + NADP+ <=> D-Glucono-1,5-lactone 6-phosphate + NADPH + H+ (R02736, EC 1.1.1.363, 1.1.1.49). Catalysed by glucose-6-phosphate 1-dehydrogenase: Plabr_1829, Plabr_3826. Alternatively: beta-D-Glucose 6-phosphate + NAD+ <=> D-Glucono-1,5-lactone 6-phosphate + NADH + H+ (R10907, EC 1.1.1.363). Catalysed by glucose-6-phosphate 1-dehydrogenase: Plabr_1829, Plabr_3826.
2) D-Glucono-1,5-lactone 6-phosphate => 6-Phospho-D-gluconate. D-Glucono-1,5-lactone 6-phosphate + H2O <=> 6-Phospho-D-gluconate (R02035, EC 3.1.1.31). Catalysed by 6-phosphogluconolactonase: Plabr_2301, Plabr_4639.
3) 6-Phospho-D-gluconate => D-Ribulose 5-phosphate. 6-Phospho-D-gluconate + NADP+ <=> D-Ribulose 5-phosphate + CO2 + NADPH + H+ (R01528, EC 1.1.1.44). Catalysed by 6-phosphogluconate dehydrogenase: Plabr_2336. Alternatively: 6-Phospho-D-gluconate + NAD+ <=> D-Ribulose 5-phosphate + CO2 + NADH + H+ (R10221, EC 1.1.1.343). Catalysed by 6-phosphogluconate dehydrogenase: Plabr_2336.
4) D-Ribulose 5-phosphate <=> D-Xylulose 5-phosphate (R01529, EC 5.1.3.1). Catalysed by ribulose-phosphate 3-epimerase: Plabr_2415.
5) From the product of step 3: D-Ribulose 5-phosphate <=> D-Ribose 5-phosphate. D-Ribose 5-phosphate <=> D-Ribulose 5-phosphate (R01056, EC 5.3.1.6). Catalysed by ribose 5-phosphate isomerase B: Plabr_0371, Plabr_1998.
6) D-Ribose 5-phosphate + D-Xylulose 5-phosphate <=> Sedoheptulose 7-phosphate + D-Glyceraldehyde 3-phosphate. Sedoheptulose 7-phosphate + D-Glyceraldehyde 3-phosphate <=> D-Ribose 5-phosphate + D-Xylulose 5-phosphate (R01641, EC 2.2.1.1). Catalysed by transketolase: Plabr_3825.
7) Sedoheptulose 7-phosphate + D-Glyceraldehyde 3-phosphate <=> D-Erythrose 4-phosphate + D-Fructose 6-phosphate (R08575, EC 2.2.1.2). Catalysed by transaldolase: Plabr_1535.
8) D-Erythrose 4-phosphate + D-Xylulose 5-phosphate <=> D-Fructose 6-phosphate + D-Glyceraldehyde 3-phosphate. D-Fructose 6-phosphate + D-Glyceraldehyde 3-phosphate <=> D-Erythrose 4-phosphate + D-Xylulose 5-phosphate (R01067, EC 2.2.1.1). Catalysed by transketolase: Plabr_3825.
9) D-Fructose 6-phosphate <=> alpha-D-Glucose 6-phosphate. alpha-D-Glucose 6-phosphate <=> D-Fructose 6-phosphate (R13199, EC 5.3.1.9). Catalysed by glucose-6-phosphate isomerase: Plabr_3532.
10) alpha-D-Glucose 6-phosphate <=> beta-D-Glucose 6-phosphate (R02739, EC 5.3.1.9). Catalysed by glucose-6-phosphate isomerase: Plabr_3532.

## Reaction sequence 2
1) alpha-D-Glucose => alpha-D-Glucose 6-phosphate. ATP + alpha-D-Glucose <=> ADP + alpha-D-Glucose 6-phosphate (R01786, EC 2.7.1.2). Catalysed by glucokinase: Plabr_1369; glucokinase: Plabr_2675.
2) alpha-D-Glucose 6-phosphate <=> D-Fructose 6-phosphate. Reaction R13199 (Plabr_3532), as in step 9 of reaction sequence 1.
3) D-Fructose 6-phosphate => D-Fructose 1,6-bisphosphate. ATP + D-Fructose 6-phosphate <=> ADP + D-Fructose 1,6-bisphosphate (R00756, EC 2.7.1.11). Catalysed by ATP-dependent phosphofructokinase / diphosphate-dependent phosphofructokinase: Plabr_0467, Plabr_2332.
4) D-Fructose 1,6-bisphosphate <=> Glycerone phosphate + D-Glyceraldehyde 3-phosphate (R01068, EC 4.1.2.13). Catalysed by fructose-bisphosphate aldolase, class II: Plabr_0180.
5) Glycerone phosphate <=> D-Glyceraldehyde 3-phosphate. D-Glyceraldehyde 3-phosphate <=> Glycerone phosphate (R01015, EC 5.3.1.1). Catalysed by triosephosphate isomerase (TIM): Plabr_4356.
6) D-Glyceraldehyde 3-phosphate <=> 3-Phospho-D-glyceroyl phosphate. D-Glyceraldehyde 3-phosphate + Orthophosphate + NAD+ <=> 3-Phospho-D-glyceroyl phosphate + NADH + H+ (R01061, EC 1.2.1.12). Catalysed by glyceraldehyde 3-phosphate dehydrogenase (phosphorylating): Plabr_1782.
7) 3-Phospho-D-glyceroyl phosphate <=> 3-Phospho-D-glycerate. ATP + 3-Phospho-D-glycerate <=> ADP + 3-Phospho-D-glyceroyl phosphate (R01512, EC 2.7.2.3). Catalysed by phosphoglycerate kinase: Plabr_0759.
8) 3-Phospho-D-glycerate <=> 2-Phospho-D-glycerate. 2-Phospho-D-glycerate <=> 3-Phospho-D-glycerate (R01518, EC 5.4.2.12). Catalysed by 2,3-bisphosphoglycerate-independent phosphoglycerate mutase: Plabr_0071, Plabr_1448.
9) 2-Phospho-D-glycerate <=> Phosphoenolpyruvate. 2-Phospho-D-glycerate <=> Phosphoenolpyruvate + H2O (R00658, EC 4.2.1.11). Catalysed by enolase 1/2/3: Plabr_0609.
10) Phosphoenolpyruvate => Pyruvate. ATP + Pyruvate <=> ADP + Phosphoenolpyruvate (R00200, EC 2.7.1.40). Catalysed by pyruvate kinase: Plabr_0461.

## Reaction sequence 3
1) Acetyl-CoA + Oxaloacetate <=> Citrate. Citrate + CoA <=> Acetyl-CoA + H2O + Oxaloacetate (R00351, EC 2.3.3.1). Catalysed by citrate synthase: Plabr_0306.
2) Citrate => Isocitrate. Citrate <=> cis-Aconitate + H2O (R01325, EC 4.2.1.3). Catalysed by aconitate hydratase: Plabr_1968. Then: Isocitrate <=> cis-Aconitate + H2O (R01900, EC 4.2.1.3). Catalysed by aconitate hydratase: Plabr_1968. Alternatively: Citrate <=> Isocitrate (R01324, EC 4.2.1.3). Catalysed by aconitate hydratase: Plabr_1968.
3) Isocitrate <=> 2-Oxoglutarate. Isocitrate + NAD+ <=> 2-Oxoglutarate + CO2 + NADH + H+ (R00709, EC 1.1.1.41). Catalysed by isocitrate dehydrogenase (NAD+): Plabr_2312.
4) 2-Oxoglutarate + Enzyme N6-(lipoyl)lysine => [Dihydrolipoyllysine-residue succinyltransferase] S-succinyldihydrolipoyllysine. 2-Oxoglutarate + Thiamin diphosphate <=> 3-Carboxy-1-hydroxypropyl-ThPP + CO2 (R00621, EC 1.2.4.2). Catalysed by 2-oxoglutarate dehydrogenase E1 component: Plabr_0782. Then: 3-Carboxy-1-hydroxypropyl-ThPP + Enzyme N6-(lipoyl)lysine <=> [Dihydrolipoyllysine-residue succinyltransferase] S-succinyldihydrolipoyllysine + Thiamin diphosphate (R03316, EC 1.2.4.2). Catalysed by 2-oxoglutarate dehydrogenase E1 component: Plabr_0782. Alternatively: 2-Oxoglutarate + Enzyme N6-(lipoyl)lysine <=> [Dihydrolipoyllysine-residue succinyltransferase] S-succinyldihydrolipoyllysine + CO2 (R01700, EC 1.2.4.2). Catalysed by 2-oxoglutarate dehydrogenase E1 component: Plabr_0782.
5) [Dihydrolipoyllysine-residue succinyltransferase] S-succinyldihydrolipoyllysine => Succinyl-CoA + Enzyme N6-(dihydrolipoyl)lysine. Succinyl-CoA + Enzyme N6-(dihydrolipoyl)lysine <=> CoA + [Dihydrolipoyllysine-residue succinyltransferase] S-succinyldihydrolipoyllysine (R02570, EC 2.3.1.61). Catalysed by 2-oxoglutarate dehydrogenase E2 component (dihydrolipoamide succinyltransferase): Plabr_0430.
6) Enzyme N6-(dihydrolipoyl)lysine => Enzyme N6-(lipoyl)lysine. Enzyme N6-(dihydrolipoyl)lysine + NAD+ <=> Enzyme N6-(lipoyl)lysine + NADH + H+ (R07618, EC 1.8.1.4). Catalysed by dihydrolipoyl dehydrogenase: Plabr_0429, Plabr_4534.
- Alternative to steps 4-5: 2-Oxoglutarate <=> Succinyl-CoA. 2 Reduced ferredoxin + Succinyl-CoA + CO2 + 2 H+ <=> 2 Oxidized ferredoxin + 2-Oxoglutarate + CoA (R01197, EC 1.2.7.11, 1.2.7.3). Catalysed by 2-oxoglutarate/2-oxoacid ferredoxin oxidoreductase subunit alpha: Plabr_2853; 2-oxoglutarate/2-oxoacid ferredoxin oxidoreductase subunit beta: Plabr_2852.
7) Succinyl-CoA <=> Succinate. ATP + Succinate + CoA <=> ADP + Orthophosphate + Succinyl-CoA (R00405, EC 6.2.1.5). Catalysed by succinyl-CoA synthetase alpha subunit: Plabr_2857; succinyl-CoA synthetase beta subunit: Plabr_2855.
8) Succinate <=> Fumarate. Quinone + Succinate <=> Hydroquinone + Fumarate (R02164, EC 1.3.5.1). Catalysed by succinate dehydrogenase flavoprotein subunit: Plabr_2860; succinate dehydrogenase iron-sulfur subunit: Plabr_2861; succinate dehydrogenase cytochrome b subunit: Plabr_2859.
9) Fumarate <=> (S)-Malate. (S)-Malate <=> Fumarate + H2O (R01082, EC 4.2.1.2). Catalysed by fumarate hydratase, class II: Plabr_1370.
10) (S)-Malate <=> Oxaloacetate. (S)-Malate + NAD+ <=> Oxaloacetate + NADH + H+ (R00342, EC 1.1.1.37). Catalysed by malate dehydrogenase: Plabr_2919.

## Reaction sequence 4
1) Glycine + Lipoylprotein <=> [Protein]-S8-aminomethyldihydrolipoyllysine + CO2 (R03425, EC 1.4.4.2). Catalysed by glycine cleavage system P protein (glycine dehydrogenase) subunit 1: Plabr_1996; glycine cleavage system P protein (glycine dehydrogenase) subunit 2: Plabr_1995.
2) [Protein]-S8-aminomethyldihydrolipoyllysine + Tetrahydrofolate <=> Dihydrolipoylprotein + 5,10-Methylenetetrahydrofolate + Ammonia (R04125, EC 2.1.2.10). Catalysed by glycine cleavage system T protein (aminomethyltransferase): Plabr_2862.
3) Dihydrolipoylprotein => Lipoylprotein. Dihydrolipoylprotein + NAD+ <=> Lipoylprotein + NADH + H+ (R03815, EC 1.8.1.4). Catalysed by dihydrolipoyl dehydrogenase: Plabr_0429, Plabr_4534.
4) From the substrate of step 2: Glycine + Tetrahydrofolate => Ammonia + 5,10-Methylenetetrahydrofolate. Glycine + Tetrahydrofolate + NAD+ <=> 5,10-Methylenetetrahydrofolate + Ammonia + CO2 + NADH + H+ (R01221, EC 1.4.1.27). Catalysed by glycine cleavage system P protein (glycine dehydrogenase) subunit 1: Plabr_1996; glycine cleavage system P protein (glycine dehydrogenase) subunit 2: Plabr_1995; dihydrolipoyl dehydrogenase: Plabr_0429, Plabr_4534; glycine cleavage system T protein (aminomethyltransferase): Plabr_2862; glycine cleavage system H protein: Plabr_0013, Plabr_1997.

## Reaction sequence 5
1) L-Serine => O-Acetyl-L-serine. L-Serine + Acetyl-CoA <=> O-Acetyl-L-serine + CoA (R00586, EC 2.3.1.30). Catalysed by serine O-acetyltransferase: Plabr_1290.
2) O-Acetyl-L-serine + Hydrogen sulfide => L-Cysteine. O-Acetyl-L-serine + Hydrogen sulfide <=> L-Cysteine + Acetate (R00897, EC 2.5.1.47). Catalysed by cysteine synthase: Plabr_4780.

## Reaction sequence 6
1) Acetyl-CoA <=> Acetyl phosphate. Acetyl-CoA + Orthophosphate <=> CoA + Acetyl phosphate (R00230, EC 2.3.1.8). Catalysed by putative phosphotransacetylase: Plabr_4072.
2) Acetyl phosphate <=> Acetate. ATP + Acetate <=> ADP + Acetyl phosphate (R00315, EC 2.7.2.1). Catalysed by acetate kinase: Plabr_4075.

## Reaction sequence 7 (genes listed for only part of it)
1) CO2 + D-Ribulose 1,5-bisphosphate => 3-Phospho-D-glycerate. Reaction R00024. No gene is listed for this step.
2) 3-Phospho-D-glycerate <=> 3-Phospho-D-glyceroyl phosphate. Reaction R01512 (Plabr_0759), as in step 7 of reaction sequence 2.
3) 3-Phospho-D-glyceroyl phosphate <=> D-Glyceraldehyde 3-phosphate. Reaction R01061 (Plabr_1782), as in step 6 of reaction sequence 2.
4) D-Glyceraldehyde 3-phosphate <=> Glycerone phosphate. Reaction R01015 (Plabr_4356), as in step 5 of reaction sequence 2.
5) D-Glyceraldehyde 3-phosphate + Glycerone phosphate <=> D-Fructose 1,6-bisphosphate. Reaction R01068 (Plabr_0180), as in step 4 of reaction sequence 2.
6) D-Fructose 1,6-bisphosphate => D-Fructose 6-phosphate. D-Fructose 1,6-bisphosphate + H2O <=> D-Fructose 6-phosphate + Orthophosphate (R00762, EC 3.1.3.11). Catalysed by fructose-1,6-bisphosphatase I: Plabr_3824.
7) D-Fructose 6-phosphate + D-Glyceraldehyde 3-phosphate <=> D-Erythrose 4-phosphate + D-Xylulose 5-phosphate. Reaction R01067 (Plabr_3825), as in step 8 of reaction sequence 1.
8) D-Erythrose 4-phosphate + Glycerone phosphate => Sedoheptulose 1,7-bisphosphate. Sedoheptulose 1,7-bisphosphate <=> Glycerone phosphate + D-Erythrose 4-phosphate (R01829, EC 4.1.2.13). Catalysed by fructose-bisphosphate aldolase, class II: Plabr_0180.
9) From the product of step 7: D-Erythrose 4-phosphate + D-Fructose 6-phosphate <=> Sedoheptulose 7-phosphate + D-Glyceraldehyde 3-phosphate. Reaction R08575 (Plabr_1535), as in step 7 of reaction sequence 1.
10) From the product of step 8: Sedoheptulose 1,7-bisphosphate => Sedoheptulose 7-phosphate. Reaction R01845. No gene is listed for this step.
11) Sedoheptulose 7-phosphate + D-Glyceraldehyde 3-phosphate <=> D-Ribose 5-phosphate + D-Xylulose 5-phosphate. Reaction R01641 (Plabr_3825), as in step 6 of reaction sequence 1.
12) D-Ribose 5-phosphate <=> D-Ribulose 5-phosphate. Reaction R01056 (Plabr_0371, Plabr_1998), as in step 5 of reaction sequence 1.
13) From the product of step 11: D-Xylulose 5-phosphate <=> D-Ribulose 5-phosphate. Reaction R01529 (Plabr_2415), as in step 4 of reaction sequence 1.
14) D-Ribulose 5-phosphate => D-Ribulose 1,5-bisphosphate. Reaction R01523. No gene is listed for this step.

## Reaction sequence 8 (genes listed for only part of it)
1) Acetyl-CoA <=> Pyruvate. 2 Reduced ferredoxin + Acetyl-CoA + CO2 + 2 H+ <=> 2 Oxidized ferredoxin + Pyruvate + CoA (R01196, EC 1.2.7.11). Catalysed by 2-oxoglutarate/2-oxoacid ferredoxin oxidoreductase subunit alpha: Plabr_2853; 2-oxoglutarate/2-oxoacid ferredoxin oxidoreductase subunit beta: Plabr_2852.
2) Pyruvate => Phosphoenolpyruvate. ATP + Pyruvate + Orthophosphate <=> AMP + Phosphoenolpyruvate + Diphosphate (R00206, EC 2.7.9.1). Catalysed by pyruvate, orthophosphate dikinase: Plabr_3585.
3) Phosphoenolpyruvate => Oxaloacetate. Reaction R00345. No gene is listed for this step.
- Alternative to steps 2-3: Pyruvate => Oxaloacetate. ATP + Pyruvate + HCO3- <=> ADP + Orthophosphate + Oxaloacetate (R00344, EC 6.4.1.1). Catalysed by pyruvate carboxylase: Plabr_3574.
4) Oxaloacetate <=> (S)-Malate. Reaction R00342 (Plabr_2919), as in step 10 of reaction sequence 3.
5) (S)-Malate <=> Fumarate. Reaction R01082 (Plabr_1370), as in step 9 of reaction sequence 3.
6) Fumarate <=> Succinate. Reaction R02164 (Plabr_2860, Plabr_2861, Plabr_2859), as in step 8 of reaction sequence 3.
7) Succinate <=> Succinyl-CoA. Reaction R00405 (Plabr_2857, Plabr_2855), as in step 7 of reaction sequence 3.
8) Succinyl-CoA <=> 2-Oxoglutarate. Reaction R01197 (Plabr_2853, Plabr_2852), as in the alternative to steps 4-5 of reaction sequence 3.
9) 2-Oxoglutarate <=> Isocitrate. Reaction R00267. No gene is listed for this step.
10) Isocitrate => cis-Aconitate. Reaction R01900 (Plabr_1968), as in step 2 of reaction sequence 3.
11) cis-Aconitate => Citrate. Reaction R01325 (Plabr_1968), as in step 2 of reaction sequence 3.
12) Citrate => (3S)-Citryl-CoA. Reaction R01322. No gene is listed for this step.
13) (3S)-Citryl-CoA => Oxaloacetate + Acetyl-CoA. Reaction R00354. No gene is listed for this step.

## Reaction sequence 9 (genes listed for only part of it)
1) 3-Phospho-D-glycerate => 3-Phosphonooxypyruvate. 3-Phospho-D-glycerate + NAD+ <=> 3-Phosphonooxypyruvate + NADH + H+ (R01513, EC 1.1.1.95). Catalysed by D-3-phosphoglycerate dehydrogenase / 2-oxoglutarate reductase: Plabr_0536.
2) 3-Phosphonooxypyruvate => O-Phospho-L-serine. O-Phospho-L-serine + 2-Oxoglutarate <=> 3-Phosphonooxypyruvate + L-Glutamate (R04173, EC 2.6.1.52). Catalysed by phosphoserine aminotransferase: Plabr_0485.
3) O-Phospho-L-serine => L-Serine. Reaction R00582. No gene is listed for this step.

## Further reactions
- Acetyl-CoA => Malonyl-CoA. ATP + Acetyl-CoA + HCO3- <=> ADP + Orthophosphate + Malonyl-CoA (R00742, EC 6.4.1.2). Catalysed by acetyl-CoA carboxylase, biotin carboxylase subunit: biotin carboxylase (Plabr_0466); acetyl-CoA carboxylase carboxyl transferase subunit alpha: Plabr_2865; acetyl-CoA carboxylase carboxyl transferase subunit beta: Plabr_2413; acetyl-CoA carboxylase biotin carboxyl carrier protein: Plabr_0465.
- 3-Hydroxypropionyl-CoA => Propenoyl-CoA. 3-Hydroxypropionyl-CoA <=> Propenoyl-CoA + H2O (R03045, EC 4.2.1.17). Catalysed by 3-hydroxyacyl-CoA dehydrogenase / enoyl-CoA hydratase / 3-hydroxybutyryl-CoA epimerase: Plabr_2886.
- Crotonoyl-CoA <=> (S)-3-Hydroxybutanoyl-CoA. (S)-3-Hydroxybutanoyl-CoA <=> Crotonoyl-CoA + H2O (R03026, EC 4.2.1.150, 4.2.1.17). Catalysed by short-chain-enoyl-CoA hydratase: Plabr_0433; 3-hydroxyacyl-CoA dehydrogenase / enoyl-CoA hydratase / 3-hydroxybutyryl-CoA epimerase: Plabr_2886.
- (S)-3-Hydroxybutanoyl-CoA <=> Acetoacetyl-CoA. (S)-3-Hydroxybutanoyl-CoA + NAD+ <=> Acetoacetyl-CoA + NADH + H+ (R01975, EC 1.1.1.35). Catalysed by 3-hydroxyacyl-CoA dehydrogenase / enoyl-CoA hydratase / 3-hydroxybutyryl-CoA epimerase: Plabr_2886.
- Hydrogen peroxide => Oxygen. 2 Hydrogen peroxide <=> Oxygen + 2 H2O (R00009, EC 1.11.1.6). Catalysed by catalase: Plabr_3286.
- Glycine => L-Serine. 5,10-Methylenetetrahydrofolate + Glycine + H2O <=> Tetrahydrofolate + L-Serine (R00945, EC 2.1.2.1). Catalysed by glycine hydroxymethyltransferase: Plabr_2881.
- D-Glycerate => 2-Phospho-D-glycerate. D-Glycerate + ATP <=> 2-Phospho-D-glycerate + ADP (R08572, EC 2.7.1.165). Catalysed by glycerate 2-kinase: Plabr_3433.
- CO2 <=> Formylmethanofuran. Formylmethanofuran + 2 Oxidized ferredoxin + H2O <=> Methanofuran + 2 Reduced ferredoxin + CO2 + 2 H+ (R03015, EC 1.2.7.12). Catalysed by formylmethanofuran dehydrogenase subunit A: Plabr_2831; formylmethanofuran dehydrogenase subunit B: Plabr_1590; formylmethanofuran dehydrogenase subunit C: Plabr_4644.
- Formylmethanofuran => 5-Formyl-5,6,7,8-tetrahydromethanopterin. Formylmethanofuran + 5,6,7,8-Tetrahydromethanopterin <=> Methanofuran + 5-Formyl-5,6,7,8-tetrahydromethanopterin (R03390, EC 2.3.1.101). Catalysed by formylmethanofuran--tetrahydromethanopterin N-formyltransferase: Plabr_2746.
- 5-Formyl-5,6,7,8-tetrahydromethanopterin <=> 5,10-Methenyltetrahydromethanopterin. 5,10-Methenyltetrahydromethanopterin + H2O <=> 5-Formyl-5,6,7,8-tetrahydromethanopterin + H+ (R03464, EC 3.5.4.27). Catalysed by methenyltetrahydromethanopterin cyclohydrolase: Plabr_2150.
- Acetate => Acetyl-CoA. ATP + Acetate + CoA <=> AMP + Diphosphate + Acetyl-CoA (R00235, EC 6.2.1.1). Catalysed by acetyl-CoA synthetase: Plabr_0856.
- 10-Formyltetrahydrofolate => 5,10-Methenyltetrahydrofolate. 5,10-Methenyltetrahydrofolate + H2O <=> 10-Formyltetrahydrofolate + H+ (R01655, EC 3.5.4.9). Catalysed by methylenetetrahydrofolate dehydrogenase (NADP+) / methenyltetrahydrofolate cyclohydrolase: 5 (Plabr_2261).
- 5,10-Methenyltetrahydrofolate => 5,10-Methylenetetrahydrofolate. 5,10-Methylenetetrahydrofolate + NADP+ <=> 5,10-Methenyltetrahydrofolate + NADPH (R01220, EC 1.5.1.5). Catalysed by methylenetetrahydrofolate dehydrogenase (NADP+) / methenyltetrahydrofolate cyclohydrolase: 5.
- 5,10-Methylenetetrahydrofolate => 5-Methyltetrahydrofolate. 5-Methyltetrahydrofolate + NAD+ <=> 5,10-Methylenetetrahydrofolate + NADH + H+ (R07168, EC 1.5.1.54). Catalysed by methylenetetrahydrofolate reductase (NADH): Plabr_2291.
- 2-Dehydro-3-deoxy-6-phospho-D-gluconate <=> D-Glyceraldehyde 3-phosphate + Pyruvate (R05605, EC 4.1.2.14). Catalysed by 2-dehydro-3-deoxyphosphogluconate aldolase / (4S)-4-hydroxy-2-oxoglutarate aldolase: Plabr_3179.
- Oxaloacetate => Phosphoenolpyruvate. ATP + Oxaloacetate <=> ADP + Phosphoenolpyruvate + CO2 (R00341, EC 4.1.1.49). Catalysed by phosphoenolpyruvate carboxykinase (ATP): Plabr_1936.
- D-Ribose 5-phosphate <=> 5-Phospho-alpha-D-ribose 1-diphosphate. ATP + D-Ribose 5-phosphate <=> AMP + 5-Phospho-alpha-D-ribose 1-diphosphate (R01049, EC 2.7.6.1). Catalysed by ribose-phosphate pyrophosphokinase: Plabr_4020, Plabr_4511.
- 2-Oxoglutarate <=> L-Glutamate. L-Glutamate + NADP+ + H2O <=> 2-Oxoglutarate + Ammonia + NADPH + H+ (R00248, EC 1.4.1.3). Catalysed by glutamate dehydrogenase (NAD(P)+): Plabr_2761.
- Pyruvate => Acetyl-CoA. Pyruvate + CoA + NAD+ <=> Acetyl-CoA + CO2 + NADH + H+ (R00209, EC 1.2.1.104). Catalysed by pyruvate dehydrogenase E1 component: Plabr_4532; dihydrolipoyl dehydrogenase: Plabr_0429, Plabr_4534; pyruvate dehydrogenase E2 component (dihydrolipoyllysine-residue acetyltransferase): Plabr_4533.
- 2-Oxoglutarate => Succinyl-CoA. 2-Oxoglutarate + CoA + NAD+ <=> Succinyl-CoA + CO2 + NADH + H+ (R08549, EC 1.2.1.105). Catalysed by 2-oxoglutarate dehydrogenase E1 component: Plabr_0782; dihydrolipoyl dehydrogenase: Plabr_0429, Plabr_4534; 2-oxoglutarate dehydrogenase E2 component (dihydrolipoamide succinyltransferase): Plabr_0430.
- alpha-D-Glucose 6-phosphate <=> beta-D-Fructose 6-phosphate (R02740, EC 5.3.1.9). Catalysed by glucose-6-phosphate isomerase: Plabr_3532.
- L-Serine => Ammonia + Pyruvate. L-Serine <=> Pyruvate + Ammonia (R00220, EC 4.3.1.17). Catalysed by L-serine dehydratase: Plabr_1825.
- Formylmethanofuran => Formate. Formylmethanofuran + H2O <=> Formate + Methanofuran (R08060, EC 1.2.7.12). Catalysed by formylmethanofuran dehydrogenase subunit A: Plabr_2831; formylmethanofuran dehydrogenase subunit B: Plabr_1590; formylmethanofuran dehydrogenase subunit C: Plabr_4644.
- Formate => CO2. Formate + NAD+ <=> H+ + CO2 + NADH (R00519, EC 1.17.1.9). Catalysed by formate dehydrogenase iron-sulfur subunit: Plabr_3252.
- Formaldehyde => 5,10-Methylenetetrahydromethanopterin. 5,6,7,8-Tetrahydromethanopterin + Formaldehyde <=> 5,10-Methylenetetrahydromethanopterin + H2O (R08058, EC 4.2.1.147). Catalysed by 5,6,7,8-tetrahydromethanopterin hydro-lyase: Plabr_0087.
- Links beta-D-Glucose and D-Glucono-1,5-lactone. beta-D-Glucose + NAD+ <=> D-Glucono-1,5-lactone + NADH + H+ (R01520, EC 1.1.1.47). Catalysed by glucose 1-dehydrogenase: Plabr_0832, Plabr_3757.
- D-Glucono-1,5-lactone => D-Gluconic acid. D-Glucono-1,5-lactone + H2O <=> D-Gluconic acid (R01519, EC 3.1.1.17). Catalysed by gluconolactonase: Plabr_0073, Plabr_2378.
- Links beta-D-Glucose and D-Glucono-1,5-lactone. beta-D-Glucose + NADP+ <=> D-Glucono-1,5-lactone + NADPH + H+ (R01521, EC 1.1.1.47). Catalysed by glucose 1-dehydrogenase: Plabr_0832, Plabr_3757.

## Other genes on the map
- Plabr_1907: glucose 1-dehydrogenase [K22969; EC 1.1.1.47]

Name of this pathway: Carbon metabolism - Rubinisphaera brasiliensis
KEGG pathway pbs01200
Class: Pathway map

## Modules complete in this genome
- Cysteine biosynthesis, serine => cysteine (M00021)
- Citrate cycle, first carbon oxidation, oxaloacetate => 2-oxoglutarate (M00010)
- Citrate cycle, second carbon oxidation, 2-oxoglutarate => oxaloacetate (M00011)
- Glycolysis, core module involving three-carbon compounds (M00002)
- Pentose phosphate pathway (Pentose phosphate cycle) (M00004)
- PRPP biosynthesis, ribose-5P => PRPP (M00005)
- Pentose phosphate pathway, oxidative phase, glucose-6P => ribulose-5P (M00006)
- Glycolysis (Embden-Meyerhof pathway), glucose => pyruvate (M00001)
- Pentose phosphate pathway, non-oxidative phase, fructose-6P => ribose-5P (M00007)
- Citrate cycle (TCA cycle, Krebs cycle) (M00009)
- Glycine cleavage system (M00621)
- Phosphate acetyltransferase-acetate kinase pathway, acetyl-CoA => acetate (M00579)
- Pyruvate oxidation, pyruvate => acetyl-CoA (M00307)
